Ubiquinone and other terpenoid-quinone biosynthesis in Streptobacillus moniliformis
Subsystem of 34105.52 (emmamglass/PATHGENN), a genome-scale metabolic model of Streptobacillus moniliformis. It holds 6 reactions and 2 genes.
The model file names no subsystems; reactions are grouped by the subsystem or pathway that their identifiers have in BiGG, VMH, KEGG or MetaCyc, so a group may be only a fragment of its pathway.
Gene identifiers with a prefix, such as smf:Smon_0549, appear to be sequence matches in KEGG and can belong to other species.

- L-Tyrosine + 2-Oxoglutarate <-> p-hydroxyphenylpyruvate + L-Glutamate in the cytosol. Tyrosine Transaminase (EC 2.6.1.1, 2.6.1.5, 2.6.1.57), encoded by smf:Smon_0549.
- 2-Octaprenyl-3-methyl-5-hydroxy-6-methoxy-1,4-benzoquinone + S-Adenosyl-L-methionine <-> Ubiquinone-8 + S-Adenosyl-homocysteine + 3 H+ in the cytosol. R05614 (EC 2.1.1.64), encoded by tpie:A7C91_03560.
- 2-Octaprenyl-6-hydroxyphenol + S-Adenosyl-L-methionine <-> 2-Octaprenyl-6-methoxyphenol + S-Adenosyl-homocysteine + H+ in the cytosol. S-Adenosyl-L-Methionine:3-(All-Trans-Octaprenyl)Benzene-1,2-Diol 2-O-Methyltransferase (EC 2.1.1.222), encoded by tpie:A7C91_03560.
- 3-Polyprenylcatechol + S-Adenosyl-L-methionine <-> 2-Polyprenyl-6-methoxyphenol + S-Adenosyl-homocysteine + H+ in the cytosol. S-Adenosyl-L-Methionine:3-Polyprenylcatechol 1-O-Methyltransferase; (EC 2.1.1.-, 2.1.1.222), encoded by tpie:A7C91_03560.
- 2-Polyprenyl-3-methyl-5-hydroxy-6-methoxy-1,4-benzoquinone + S-Adenosyl-L-methionine <-> Q + S-Adenosyl-homocysteine in the cytosol. R08781 (EC 2.1.1.114, 2.1.1.64), encoded by tpie:A7C91_03560.
- Pyruvate + 4-Hydroxybenzoate -> Chorismate in the cytosol. chorismate pyruvate-lyase (4-hydroxybenzoate-forming) (EC 4.1.3.40), no gene assigned.

Genes: smf:Smon_0549, tpie:A7C91_03560